One subsystem of C_beijerinckii_13821 (DriesClose/Validation-PaRMMoSaHN), a genome-scale metabolic model of an organism or community that the file does not name: 19 reactions and 4 genes.

- H2O + O2 + Tryptamine -> H2O2 + NH3 + Indoleacetaldehyde in the cytosol. Tryptamine:oxygen oxidoreductase(deaminating)(flavin-containing) (EC 1.4.3.4, 1.4.3.9), encoded by EGBHEG_10885.
- H2O + O2 + Tyramine -> H2O2 + NH3 + 4-Hydroxyphenylacetaldehyde in the cytosol. Tyramine:oxygen oxidoreductase(deaminating)(flavin-containing) (EC 1.4.3.4, 1.4.3.9), encoded by EGBHEG_10885.
- H2O + O2 + Aminoacetone -> H2O2 + NH3 + 2-Oxopropanal in the cytosol. Aminoacetone:oxygen oxidoreductase(deaminating)(flavin-containing) (EC 1.4.3.4, 1.4.3.9), encoded by EGBHEG_10885.
- H2O + O2 + Arterenol -> H2O2 + NH3 + 3,4-Dihydroxymandelaldehyde in the cytosol. 4-[(1R)-2-Amino-1-hydroxyethyl]-1,2-benzenediol:oxygen oxidoreductase(deaminating)(flavin-containing) (EC 1.4.3.4, 1.4.3.9), encoded by EGBHEG_10885.
- H2O + O2 + Phenethylamine -> H2O2 + NH3 + alpha-Tolualdehyde in the cytosol. Phenethylamine:oxygen oxidoreductase (deaminating) (EC 1.4.3.4, 1.4.3.9), encoded by EGBHEG_10885.
- H2O + NAD + alpha-Tolualdehyde <-> H+ + NADH + PACT in the cytosol. Phenylacetaldehyde:NAD+ oxidoreductase (EC 1.2.1.5), encoded by EGBHEG_04120 or EGBHEG_26430 or EGBHEG_26450.
- H2O + O2 + Serotonin -> H2O2 + NH3 + 5-Hydroxyindoleacetaldehyde in the cytosol. 5-Hydroxytryptamine:oxygen oxidoreductase(deaminating)(flavin-containing) (EC 1.4.3.4, 1.4.3.9), encoded by EGBHEG_10885.
- H2O + O2 + L-Adrenaline -> H2O2 + Methanamine + 3,4-Dihydroxymandelaldehyde in the cytosol. 4-[(1R)-1-Hydroxy-2-(methylamino)ethyl]-1,2-benzenediol:oxygen oxidoreductase(deaminating)(flavin-containing) (EC 1.4.3.4, 1.4.3.9), encoded by EGBHEG_10885.
- H2O + O2 + N-Acetylputrescine -> H2O2 + NH3 + N4-Acetylaminobutanal in the cytosol. N-Acetylputrescine:oxygen oxidoreductase(deaminating)(flavin-containing) (EC 1.4.3.4, 1.4.3.9), encoded by EGBHEG_10885.
- H2O + O2 + Dopamine -> H2O2 + NH3 + Protocatechuatealdehyde in the cytosol. 4-(2-Aminoethyl)-1,2-benzenediol:oxygen oxidoreductase(deaminating)(flavin-containing) (EC 1.4.3.4, 1.4.3.9), encoded by EGBHEG_10885.
- H2O + O2 + 3-Methylhistamine -> H2O2 + NH3 + Methylimidazoleacetaldehyde in the cytosol. N-Methylhistamine:oxygen oxidoreductase (deaminating) (copper-containing) (EC 1.4.3.4, 1.4.3.9), encoded by EGBHEG_10885.
- H2O + O2 + 3-Methoxytyramine -> H2O2 + NH3 + 3-Methoxy-4-hydroxyphenylacetaldehyde in the cytosol. 3-Methoxytyramine:oxygen oxidoreductase (deaminating) (copper-containing) (EC 1.4.3.4, 1.4.3.9), encoded by EGBHEG_10885.
- H2O + O2 + L-Normetanephrine -> H2O2 + NH3 + 3-Methoxy-4-hydroxyphenylglycolaldehyde in the cytosol. L-Normetanephrine:oxygen oxidoreductase (deaminating) (copper-containing) (EC 1.4.3.4, 1.4.3.9), encoded by EGBHEG_10885.
- H2O + O2 + L-Metanephrine -> H2O2 + Methanamine + 3-Methoxy-4-hydroxyphenylglycolaldehyde in the cytosol. L-Metanephrine:oxygen oxidoreductase (deaminating) (flavin-containing) (EC 1.4.3.4, 1.4.3.9), encoded by EGBHEG_10885.
- O2 + 3-Hydroxykynurenamine -> H2O2 + NH3 + Quinoline-4,8-diol in the cytosol. 3-Hydroxykynurenamine:oxygen oxidoreductase(deaminating)(flavin-containing) (EC 1.4.3.4, 1.4.3.9), encoded by EGBHEG_10885.
- O2 + 5-Hydroxykynurenamine -> H2O2 + NH3 + Quinoline-4,6-diol in the cytosol. 5-Hydroxykynurenamine:oxygen oxidoreductase(deaminating)(flavin-containing) (EC 1.4.3.4, 1.4.3.9), encoded by EGBHEG_10885.
- H2O + O2 + Didemethylcitalopram -> H2O2 + NH3 + Citalopram aldehyde in the cytosol. didemethylcitalopram:oxygen oxidoreductase(deaminating)(flavin-containing) (EC 1.4.3.4, 1.4.3.9), encoded by EGBHEG_10885.
- H2O + O2 + Citalopram -> H2O2 + Citalopram aldehyde + (CH3)2NH in the cytosol. Citalopram:oxygen oxidoreductase(deaminating)(flavin-containing) (EC 1.4.3.4, 1.4.3.9), encoded by EGBHEG_10885.
- H2O + O2 + Demethylcitalopram -> H2O2 + Methanamine + Citalopram aldehyde in the cytosol. Demethylcitalopram:oxygen oxidoreductase(deaminating)(flavin-containing) (EC 1.4.3.4, 1.4.3.9), encoded by EGBHEG_10885.

Genes: EGBHEG_10885, EGBHEG_04120, EGBHEG_26430, EGBHEG_26450

Subsystem: phenylethylamine degradation I